One subsystem of GCA_030296915.1 (dienerlab/2026_strain_course), a genome-scale metabolic model of an organism or community that the file does not name: 3 reactions and 2 genes.

1. 4-amino-2-methyl-5-phosphomethylpyrimidine synthetase, EC 4.1.99.17
   H2O + NAD + AIR -> 4 H+ + NADH + 2 Formate + 4-Amino-5-phosphomethyl-2-methylpyrimidine  (cytosol)
   Genes: AP028031_1_310

2. ATP:4-amino-2-methyl-5-phosphomethylpyrimidine phosphotransferase, EC 2.7.4.7
   H+ + ATP + 4-Amino-5-phosphomethyl-2-methylpyrimidine <-> ADP + 4-Amino-2-methyl-5-diphosphomethylpyrimidine  (cytosol)
   Genes: AP028031_1_1395
   KEGG R04509; MetaNetX MNXR103045

3. thiC (gene name), EC 4.1.99.17
   S-Adenosyl-L-methionine + AIR -> 2 H+ + L-Methionine + Formate + 4-Amino-5-phosphomethyl-2-methylpyrimidine + 5'-Deoxyadenosine + CO  (cytosol)
   Genes: AP028031_1_310

Subsystem: 4-amino-2-methyl-5-diphosphomethylpyrimidine biosynthesis